One subsystem of Path2Models BMID000000142697, a genome-scale metabolic model of Xanthomonas oryzae pv. oryzicola BLS256: 16 reactions and 17 genes.
The model assigns no subsystems; reactions are grouped by the KEGG pathway of their KEGG reaction, so a group may be only a fragment of its pathway. Arrows are two-way because the pipeline did not curate directions.

reaction | equation | compartment | EC | gene rule | PMID
ATP:L-aspartate 4-phosphotransferase | ATP + L-aspartate(1-) <=> 4-phosphonato-L-aspartic acid(2-) + ADP | intracellular | 2.7.2.4 | XOC_1504 or XOC_2197 | -
L-Aspartate-4-semialdehyde:NADP+ oxidoreductase (phosphorylating) | H(+) + 4-phosphonato-L-aspartic acid(2-) + NADPH <=> L-aspartate 4-semialdehyde + NADP(+) + phosphate | intracellular | 1.2.1.11 | XOC_2959 | -
L-Homoserine:NAD+ oxidoreductase | H(+) + NADH(2-) + L-aspartate 4-semialdehyde <=> L-homoserine zwitterion + NAD(+) | intracellular | 1.1.1.3 | XOC_2197 or XOC_3216 | -
L-homoserine:NADP+ oxidoreductase | H(+) + L-aspartate 4-semialdehyde + NADPH <=> L-homoserine zwitterion + NADP(+) | intracellular | 1.1.1.3 | XOC_2197 or XOC_3216 | -
2,3,4,5-Tetrahydrodipicolinate:NADP+ oxidoreductase | H(+) + NADPH + (S)-2,3-dihydrodipicolinate <=> (S)-2,3,4,5-tetrahydrodipicolinate(2-) + NADP(+) | intracellular | 1.3.1.26 | XOC_2249 | -
2,3,4,5-Tetrahydrodipicolinate:NAD+ oxidoreductase | H(+) + NADH(2-) + (S)-2,3-dihydrodipicolinate <=> (S)-2,3,4,5-tetrahydrodipicolinate(2-) + NAD(+) | intracellular | 1.3.1.26 | XOC_2249 | -
Succinyl-CoA:2,3,4,5-tetrahydropyridine-2,6-dicarboxylate N-succinyltransferase | H2O + (S)-2,3,4,5-tetrahydrodipicolinate(2-) + succinyl-CoA(5-) <=> CoA + L-2-succinylamino-6-oxoheptanedioate(3-) | intracellular | 2.3.1.117 | XOC_3059 | -
N-Succinyl-L-2,6-diaminoheptanedioate:2-oxoglutarate amino-transferase | L-2-succinylamino-6-oxoheptanedioate(3-) + L-glutamate <=> N-(3-carboxylatopropionyl)-LL-2,6-diaminopimelate(2-) + 2-oxoglutarate | intracellular | 2.6.1.17 | XOC_3688 | -
L-2-aminoadipate:2-oxoglutarate aminotransferase | 2-oxoglutarate + L-2-aminoadipate <=> 2-oxoadipate(2-) + L-glutamate | intracellular | 2.6.1.39 | XOC_2247 | -
N-Succinyl-LL-2,6-diaminoheptanedioate amidohydrolase | succinate(2-) + (2S,6S)-2,6-diaminopimelic acid dizwitterion <=> N-(3-carboxylatopropionyl)-LL-2,6-diaminopimelate(2-) + H2O | intracellular | 3.5.1.18 | XOC_3055 | -
L-aspartate-4-semialdehyde hydro-lyase [adding pyruvate and cyclizing; (2S,4S)-4-hydroxy-2,3,4,5-tetrahydrodipicolinate-forming] | pyruvate + L-aspartate 4-semialdehyde <=> H(+) + H2O + (4S)-4-hydroxy-2,3,4,5-tetrahydro-(2S)-dipicolinate | intracellular | 4.3.3.-, 4.3.3.7 | XOC_1909 or XOC_2147 | -
UDP-N-acetylmuramoyl-L-alanyl-D-glutamyl-meso-2,6-diaminoheptanedioate:D-alanyl-D-alanine ligase(ADP-forming) | H(+) + UDP-N-acetylmuramoyl-L-alanyl-D-glutamyl-6-carboxy-L-lysyl-D-alanyl-D-alanine + ADP + phosphate <=> UDP-N-acetylmuramoyl-L-alanyl-D-gamma-glutamyl-meso-2,6-diaminoheptanedioate(4-) + ATP + D-alanyl-D-alanine | intracellular | 6.3.2.10, 6.3.2.15 | XOC_0840 | -
UDP-N-acetylmuramoyl-L-alanyl-D-glutamate:(L)-meso-2,6-diaminoheptanedioate gamma-ligase (ADP-forming) | H(+) + UDP-N-acetylmuramoyl-L-alanyl-D-gamma-glutamyl-meso-2,6-diaminoheptanedioate(4-) + ADP + phosphate <=> ATP + meso-2,6-diaminopimelic acid dizwitterion + UDP-N-acetylmuramoyl-L-alanyl-D-glutamate(4-) | intracellular | 6.3.2.13 | XOC_0839 | -
LL-2,6-Diaminoheptanedioate 2-epimerase | (2S,6S)-2,6-diaminopimelic acid dizwitterion <=> meso-2,6-diaminopimelic acid dizwitterion | intracellular | 5.1.1.7 | XOC_0694 | -
meso-2,6-diaminoheptanedioate carboxy-lyase (L-lysine-forming) | H(+) + meso-2,6-diaminopimelic acid dizwitterion <=> CO(2) + L-lysinium(1+) | intracellular | 4.1.1.20 | XOC_1504 or XOC_3391 | -
2-Hydroxybutane-1,2,4-tricarboxylate hydro-lyase | H2O + but-1-ene-1,2,4-tricarboxylate <=> (2R)-homocitrate | intracellular | 4.2.1.114, 4.2.1.36, 4.2.1.79 | XOC_1188 or XOC_2270 | -

Genes: XOC_1504, XOC_2197, XOC_2959, XOC_3216, XOC_0840, XOC_1909, XOC_2147, XOC_2249, XOC_3059, XOC_3688, XOC_3055, XOC_0694, XOC_3391, XOC_2247, XOC_0839, XOC_1188, XOC_2270

Subsystem: Lysine biosynthesis